Metabolic pathways - Sodalis ligni (part 6 of 9)
KEGG pathway slig01100
Organism: Sodalis ligni (Prokaryotes > Bacteria > Enterobacteria > Sodalis)
Genes are placed on KEGG's reference pathway by orthology. The organism may not use every step.

Further reactions:
  D-4'-Phosphopantothenate <=> (R)-4'-Phosphopantothenoyl-L-cysteine. CTP + D-4'-Phosphopantothenate + L-Cysteine <=> CMP + Diphosphate + (R)-4'-Phosphopantothenoyl-L-cysteine (R04231, EC 6.3.2.5). Catalysed by phosphopantothenoylcysteine decarboxylase / phosphopantothenate---cysteine ligase: coaBC (GTU79_28860).
  (R)-4'-Phosphopantothenoyl-L-cysteine <=> Pantetheine 4'-phosphate. (R)-4'-Phosphopantothenoyl-L-cysteine <=> Pantetheine 4'-phosphate + CO2 (R03269, EC 4.1.1.36). Catalysed by phosphopantothenoylcysteine decarboxylase / phosphopantothenate---cysteine ligase: coaBC.
  Pantetheine 4'-phosphate <=> Dephospho-CoA. ATP + Pantetheine 4'-phosphate <=> Diphosphate + Dephospho-CoA (R03035, EC 2.7.7.3). Catalysed by pantetheine-phosphate adenylyltransferase: coaD (GTU79_28835).
  Nitrogen <=> Ammonia. 16 ATP + Nitrogen + 8 Reduced ferredoxin + 8 H+ + 16 H2O <=> 16 Orthophosphate + 16 ADP + 8 Oxidized ferredoxin + 2 Ammonia + Hydrogen (R05185, EC 1.18.6.1). Catalysed by nitrogenase delta subunit: anfG (GTU79_00445); nitrogenase molybdenum-iron protein alpha chain: anfD (GTU79_00440), nifD (GTU79_13465), GTU79_17160; nitrogenase iron protein NifH: GTU79_00435, nifH (GTU79_13460); nitrogenase molybdenum-iron protein beta chain: anfK (GTU79_00450), GTU79_17155.
  Acetate <=> Acetyl-CoA. ATP + Acetate + CoA <=> AMP + Diphosphate + Acetyl-CoA (R00235, EC 6.2.1.1). Catalysed by acetyl-CoA synthetase: acs (GTU79_27655).
  CO2 <=> CO. CO + H2O + 2 Oxidized ferredoxin <=> CO2 + 2 Reduced ferredoxin + 2 H+ (R07157, EC 1.2.7.4). Catalysed by anaerobic carbon-monoxide dehydrogenase iron sulfur subunit: GTU79_09635; anaerobic carbon-monoxide dehydrogenase catalytic subunit: cooS (GTU79_09640).
  CO2 <=> Formate. CO2 + Hydrogen <=> Formate (R12754, EC 1.17.98.5). Catalysed by formate dehydrogenase (hydrogenase) / hydrogen-dependent carbon dioxide reductase: fdhF (GTU79_05860).
  10-Formyltetrahydrofolate <=> 5,10-Methenyltetrahydrofolate. 5,10-Methenyltetrahydrofolate + H2O <=> 10-Formyltetrahydrofolate + H+ (R01655, EC 3.5.4.9). Catalysed by methylenetetrahydrofolate dehydrogenase (NADP+) / methenyltetrahydrofolate cyclohydrolase: folD (GTU79_07115).
  5,10-Methenyltetrahydrofolate <=> 5,10-Methylenetetrahydrofolate. 5,10-Methylenetetrahydrofolate + NADP+ <=> 5,10-Methenyltetrahydrofolate + NADPH (R01220, EC 1.5.1.5). Catalysed by methylenetetrahydrofolate dehydrogenase (NADP+) / methenyltetrahydrofolate cyclohydrolase: folD.
  5,10-Methylenetetrahydrofolate <=> 5-Methyltetrahydrofolate. 5-Methyltetrahydrofolate + NAD+ <=> 5,10-Methylenetetrahydrofolate + NADH + H+ (R07168, EC 1.5.1.54). Catalysed by methylenetetrahydrofolate reductase (NADH): metF (GTU79_28445).
  Thiamin monophosphate <=> Thiamine. Thiamin monophosphate + H2O <=> Thiamine + Orthophosphate (R02135, EC 3.1.3.100). Catalysed by ribosome biogenesis GTPase / thiamine phosphate phosphatase: rsgA (GTU79_24230).
  2-trans,6-trans-Farnesal <=> Farnesoic acid. 2-trans,6-trans-Farnesal + NAD+ + H2O <=> Farnesoic acid + NADH + H+ (R08146, EC 1.2.1.3). Catalysed by aldehyde dehydrogenase (NAD+): GTU79_04070, GTU79_09830, GTU79_17995.
  L-Threonine <=> 2-Oxobutanoate. L-Threonine <=> 2-Oxobutanoate + Ammonia (R00996, EC 4.3.1.19). Catalysed by threonine dehydratase: ilvA (GTU79_01370), GTU79_12690.
  7,8-Dihydroneopterin 3'-triphosphate <=> 6-Pyruvoyltetrahydropterin. 7,8-Dihydroneopterin 3'-triphosphate <=> 6-Pyruvoyltetrahydropterin + Triphosphate (R04286, EC 4.2.3.12). Catalysed by 6-pyruvoyltetrahydropterin/6-carboxytetrahydropterin synthase: queD.
  N-Acetyl-D-mannosamine <=> N-Acetyl-D-mannosamine 6-phosphate. ATP + N-Acetyl-D-mannosamine <=> ADP + N-Acetyl-D-mannosamine 6-phosphate (R02705, EC 2.7.1.60). Catalysed by N-acylmannosamine kinase: GTU79_12435.
  Ammonia <=> L-Glutamine. ATP + L-Glutamate + Ammonia <=> ADP + Orthophosphate + L-Glutamine (R00253, EC 6.3.1.2). Catalysed by glutamine synthetase: glnT (GTU79_05460), glnA (GTU79_29410).
  (2R)-3-Sulfolactate <=> 3-Sulfopyruvate. (2R)-3-Sulfolactate + NAD+ <=> 3-Sulfopyruvate + NADH + H+ (R07136, EC 1.1.1.37). Catalysed by malate dehydrogenase: mdh.
  O-Phospho-L-homoserine <=> L-Threonine. O-Phospho-L-homoserine + H2O <=> L-Threonine + Orthophosphate (R01466, EC 4.2.3.1). Catalysed by threonine synthase: thrC (GTU79_23450).
  Dephospho-CoA <=> CoA. ATP + Dephospho-CoA <=> ADP + CoA (R00130, EC 2.7.1.24). Catalysed by dephospho-CoA kinase: coaE (GTU79_23105).
  Reduced FMN <=> FMN. Reduced FMN + NAD+ <=> FMN + NADH + H+ (R05705, EC 1.5.1.41). Catalysed by NAD(P)H-flavin reductase: fre (GTU79_01250).
  L-Serine <=> Pyruvate. L-Serine <=> Pyruvate + Ammonia (R00220, EC 4.3.1.17, 4.3.1.19). Catalysed by L-serine dehydratase: GTU79_15915; threonine dehydratase: ilvA, GTU79_12690.
  3-Aminopropanal <=> beta-Alanine. 3-Aminopropanal + NAD+ + H2O <=> beta-Alanine + NADH + H+ (R00904, EC 1.2.1.3). Catalysed by aldehyde dehydrogenase (NAD+): GTU79_04070, GTU79_09830, GTU79_17995.
  8-Amino-7-(carboxyamino)nonanoate <=> Dethiobiotin. 8-Amino-7-(carboxyamino)nonanoate + ATP <=> Dethiobiotin + ADP + Orthophosphate (R12934, EC 6.3.3.3). Catalysed by dethiobiotin synthetase: bioD.
  Decaprenol phosphate + UDP-N-acetyl-D-glucosamine <=> GlcNAc-pyrophosphoryldecaprenol. UDP-N-acetyl-D-glucosamine + Decaprenol phosphate <=> UMP + GlcNAc-pyrophosphoryldecaprenol (R12075, EC 2.7.8.35). Catalysed by UDP-GlcNAc:undecaprenyl-phosphate/decaprenyl-phosphate GlcNAc-1-phosphate transferase: wecA (GTU79_01500).
  S-Adenosyl-L-methionine <=> S-Adenosyl-L-homocysteine. S-Adenosyl-L-methionine + DNA cytosine <=> S-Adenosyl-L-homocysteine + 5-Methylcytosine in DNA (R04858, EC 2.1.1.37). Catalysed by DNA (cytosine-5)-methyltransferase 1: GTU79_19610, GTU79_21275.
  1D-myo-Inositol 3-phosphate <=> myo-Inositol. 1D-myo-Inositol 3-phosphate + H2O <=> myo-Inositol + Orthophosphate (R01187, EC 3.1.3.25). Catalysed by myo-inositol-1(or 4)-monophosphatase: suhB (GTU79_20820), GTU79_26165.
  N4-Acetylaminobutanal <=> 4-Acetamidobutanoate. N4-Acetylaminobutanal + NAD+ + H2O <=> 4-Acetamidobutanoate + NADH + H+ (R05050, EC 1.2.1.3). Catalysed by aldehyde dehydrogenase (NAD+): GTU79_04070, GTU79_09830, GTU79_17995.
  Putrescine <=> gamma-L-Glutamylputrescine. ATP + L-Glutamate + Putrescine <=> ADP + Orthophosphate + gamma-L-Glutamylputrescine (R07414, EC 6.3.1.11). Catalysed by gamma-glutamylputrescine synthase: GTU79_18195.
  D-arabino-Hex-3-ulose 6-phosphate <=> D-Fructose 6-phosphate (R05339, EC 5.3.1.27). Catalysed by 6-phospho-3-hexuloisomerase: GTU79_11105.
  6-Phospho-D-gluconate <=> 2-Dehydro-3-deoxy-6-phospho-D-gluconate. 6-Phospho-D-gluconate <=> 2-Dehydro-3-deoxy-6-phospho-D-gluconate + H2O (R02036, EC 4.2.1.12). Catalysed by phosphogluconate dehydratase: edd (GTU79_28005).
  (S)-Malate <=> Pyruvate + CO2. (S)-Malate + NADP+ <=> Pyruvate + CO2 + NADPH + H+ (R00216, EC 1.1.1.40). Catalysed by malate dehydrogenase (oxaloacetate-decarboxylating)(NADP+): maeB (GTU79_11880).
  sn-Glycerol 3-phosphate <=> 1-Acyl-sn-glycerol 3-phosphate. sn-Glycerol 3-phosphate + Acyl-CoA <=> 1-Acyl-sn-glycerol 3-phosphate + CoA (R00851, EC 2.3.1.15). Catalysed by glycerol-3-phosphate O-acyltransferase: plsB (GTU79_27905).
  1-Acyl-sn-glycerol 3-phosphate <=> Phosphatidate. Phosphatidate + CoA <=> 1-Acyl-sn-glycerol 3-phosphate + Acyl-CoA (R02241, EC 2.3.1.51). Catalysed by 1-acyl-sn-glycerol-3-phosphate acyltransferase: GTU79_03775.
  cis-4-Hydroxy-D-proline <=> 1-Pyrroline-4-hydroxy-2-carboxylate. cis-4-Hydroxy-D-proline + Acceptor <=> 1-Pyrroline-4-hydroxy-2-carboxylate + Reduced acceptor (R11428, EC 1.5.99.-). Catalysed by D-hydroxyproline dehydrogenase subunit alpha: GTU79_12510; D-hydroxyproline dehydrogenase subunit gamma: GTU79_12505.
  1-Pyrroline-4-hydroxy-2-carboxylate <=> 2,5-Dioxopentanoate. 1-Pyrroline-4-hydroxy-2-carboxylate + H2O <=> 2,5-Dioxopentanoate + Ammonia (R02280, EC 3.5.4.22). Catalysed by 1-pyrroline-4-hydroxy-2-carboxylate deaminase: GTU79_12560.
  2,5-Dioxopentanoate <=> 2-Oxoglutarate. 2,5-Dioxopentanoate + NADP+ + H2O <=> 2-Oxoglutarate + NADPH + H+ (R00264, EC 1.2.1.3). Catalysed by aldehyde dehydrogenase (NAD+): GTU79_04070, GTU79_09830, GTU79_17995.
  (S)-1-Pyrroline-5-carboxylate <=> L-Proline. L-Proline + NAD+ <=> (S)-1-Pyrroline-5-carboxylate + NADH + H+ (R01248, EC 1.5.1.2). Catalysed by pyrroline-5-carboxylate reductase: GTU79_04160.
  1,6-Anhydro-N-acetyl-beta-muramate <=> N-Acetylmuramic acid 6-phosphate. ATP + 1,6-Anhydro-N-acetyl-beta-muramate + H2O <=> ADP + N-Acetylmuramic acid 6-phosphate (R12755, EC 2.7.1.170). Catalysed by anhydro-N-acetylmuramic acid kinase: anmK (GTU79_14385).
  Prephenate <=> L-Arogenate. Oxaloacetate + L-Arogenate <=> L-Aspartate + Prephenate (R01731, EC 2.6.1.57). Catalysed by aromatic-amino-acid transaminase: GTU79_27825.
  L-Ornithine <=> D-Ornithine (R00672, EC 5.1.1.10). Catalysed by amino-acid racemase: GTU79_19885.
  L-Arogenate <=> L-Phenylalanine. L-Arogenate <=> L-Phenylalanine + H2O + CO2 (R00691, EC 4.2.1.51). Catalysed by chorismate mutase / prephenate dehydratase: pheA.
  L-Ornithine <=> Putrescine. L-Ornithine <=> Putrescine + CO2 (R00670, EC 4.1.1.17). Catalysed by ornithine decarboxylase: GTU79_04115.
  Hexadecanoic acid <=> Palmitoyl-CoA. ATP + Hexadecanoic acid + CoA <=> AMP + Palmitoyl-CoA + Diphosphate (R01280, EC 6.2.1.3). Catalysed by long-chain-fatty-acid---CoA ligase: GTU79_10150.
  Ubiquinone + NADH + H+ => Ubiquinol + NAD+. Ubiquinone + NADH + H+ + 4 H+ <=> Ubiquinol + NAD+ + 4 H+ (R11945, EC 7.1.1.2). Catalysed by NADH-quinone oxidoreductase subunit E: nuoE (GTU79_19110); NADH-quinone oxidoreductase subunit F: nuoF (GTU79_19105); NADH-quinone oxidoreductase subunit G: nuoG (GTU79_19100); NADH-quinone oxidoreductase subunit H: nuoH (GTU79_19095); NADH-quinone oxidoreductase subunit I: nuoI (GTU79_19090); NADH-quinone oxidoreductase subunit J: nuoJ (GTU79_19085); NADH-quinone oxidoreductase subunit K: nuoK (GTU79_19080); NADH-quinone oxidoreductase subunit L: nuoL (GTU79_19075); NADH-quinone oxidoreductase subunit M: nuoM (GTU79_19070); NADH-quinone oxidoreductase subunit N: nuoN (GTU79_19065); NADH-quinone oxidoreductase subunit C/D: nuoC (GTU79_19115).
  D-Ribose 5-phosphate <=> 5-Phospho-alpha-D-ribose 1-diphosphate. ATP + D-Ribose 5-phosphate <=> AMP + 5-Phospho-alpha-D-ribose 1-diphosphate (R01049, EC 2.7.6.1). Catalysed by ribose-phosphate pyrophosphokinase: prs (GTU79_13940).
  2-Oxoadipate <=> Glutaryl-CoA. 2-Oxoadipate + CoA + NAD+ <=> Glutaryl-CoA + CO2 + NADH + H+ (R01933, EC 1.2.1.-). Catalysed by dihydrolipoyl dehydrogenase: lpdA; 2-oxoglutarate dehydrogenase E2 component (dihydrolipoamide succinyltransferase): odhB.
  Malonyl-[acyl-carrier protein] + Hexadecanoyl-[acp] <=> 3-Oxostearoyl-[acp]. Hexadecanoyl-[acp] + Malonyl-[acyl-carrier protein] <=> 3-Oxostearoyl-[acp] + Acyl-carrier protein + CO2 (R07762, EC 2.3.1.179, 2.3.1.41). Catalysed by 3-oxoacyl-[acyl-carrier-protein] synthase I: GTU79_07195, fabB; 3-oxoacyl-[acyl-carrier-protein] synthase II: GTU79_07210, fabF.
  3-Oxostearoyl-[acp] <=> (3R)-3-Hydroxyoctadecanoyl-[acyl-carrier protein]. 3-Oxostearoyl-[acp] + NADPH + H+ <=> (3R)-3-Hydroxyoctadecanoyl-[acyl-carrier protein] + NADP+ (R07763, EC 1.1.1.100). Catalysed by 3-oxoacyl-[acyl-carrier protein] reductase: GTU79_02355, GTU79_02370, GTU79_03445, GTU79_04790, GTU79_06145, GTU79_07205, fabG, GTU79_10615, GTU79_11295, GTU79_12655, GTU79_21535, GTU79_24575, GTU79_24755, GTU79_25975, GTU79_27865.
  (3R)-3-Hydroxyoctadecanoyl-[acyl-carrier protein] <=> (2E)-Octadecenoyl-[acp]. (3R)-3-Hydroxyoctadecanoyl-[acyl-carrier protein] <=> (2E)-Octadecenoyl-[acp] + H2O (R07764, EC 2.3.1.-, 4.2.1.-). Catalysed by 3-hydroxyacyl-[acyl-carrier-protein] dehydratase: fabZ.
  (2E)-Octadecenoyl-[acp] <=> Octadecanoyl-[acyl-carrier protein]. (2E)-Octadecenoyl-[acp] + NADH + H+ <=> Octadecanoyl-[acyl-carrier protein] + NAD+ (R07765, EC 1.3.1.9). Catalysed by enoyl-[acyl-carrier protein] reductase I: fabI.
  Retinol <=> Retinal. Retinol + NAD+ <=> Retinal + NADH + H+ (R02124, EC 1.1.1.1). Catalysed by S-(hydroxymethyl)glutathione dehydrogenase / alcohol dehydrogenase: GTU79_18710.
  CoA <=> Acyl-carrier protein. CoA + Apo-[acyl-carrier protein] <=> Adenosine 3',5'-bisphosphate + Acyl-carrier protein (R01625, EC 2.7.8.7). Catalysed by holo-[acyl-carrier protein] synthase: acpS (GTU79_20945); enterobactin synthetase component D / holo-[acyl-carrier protein] synthase: GTU79_19985.
  Acyl-carrier protein <=> Pantetheine 4'-phosphate. Acyl-carrier protein + H2O <=> Pantetheine 4'-phosphate + Apo-[acyl-carrier protein] (R01623, EC 3.1.4.14). Catalysed by acyl carrier protein phosphodiesterase: GTU79_06630.
  Pantetheine 4'-phosphate <=> Dephospho-CoA. Dephospho-CoA + H2O <=> Pantetheine 4'-phosphate + AMP (R03036, EC 3.6.1.9). Catalysed by nucleoside triphosphate diphosphatase: mazG (GTU79_22735).
  3-Oxopropanoate <=> beta-Alanine. L-Alanine + 3-Oxopropanoate <=> Pyruvate + beta-Alanine (R00907, EC 2.6.1.18). Catalysed by beta-alanine--pyruvate transaminase: GTU79_10105.
  3-Oxopropanoate <=> beta-Alanine. beta-Alanine + 2-Oxoglutarate <=> 3-Oxopropanoate + L-Glutamate (R00908, EC 2.6.1.19). Catalysed by 4-aminobutyrate aminotransferase / (S)-3-amino-2-methylpropionate transaminase / 5-aminovalerate transaminase: GTU79_29685.
  Propanoyl-CoA <=> Propanoyl phosphate. Propanoyl-CoA + Orthophosphate <=> Propanoyl phosphate + CoA (R00921, EC 2.3.1.222, 2.3.1.8). Catalysed by phosphate acetyltransferase: pta; phosphate propanoyltransferase: GTU79_18055.
  Propanoyl-CoA <=> (S)-Methylmalonyl-CoA. (S)-Methylmalonyl-CoA <=> Propanoyl-CoA + CO2 (R00923, EC 4.1.1.-). Catalysed by methylmalonyl-CoA decarboxylase: scpB (GTU79_09870).
  Propanoyl-CoA <=> Succinyl-CoA. Propanoyl-CoA + Succinate <=> Succinyl-CoA + Propanoate (R11773, EC 2.8.3.27). Catalysed by propionyl-CoA:succinyl-CoA transferase: GTU79_09875.
  2,5-Dichloro-4-oxohex-2-enedioate <=> 2,5-Dichloro-carboxymethylenebut-2-en-4-olide. 2,5-Dichloro-carboxymethylenebut-2-en-4-olide + H2O <=> 2,5-Dichloro-4-oxohex-2-enedioate (R06835, EC 3.1.1.45). Catalysed by carboxymethylenebutenolidase: GTU79_01185.
  Fumarate <=> L-Aspartate. L-Aspartate <=> Fumarate + Ammonia (R00490, EC 4.3.1.1). Catalysed by aspartate ammonia-lyase: aspA (GTU79_24305).
  L-Glutamate <=> L-Glutamine. L-Glutamine + H2O <=> L-Glutamate + Ammonia (R00256, EC 6.3.5.5). Catalysed by carbamoyl-phosphate synthase large subunit: carB; carbamoyl-phosphate synthase small subunit: carA.
  2-Oxoglutaramate <=> 2-Oxoglutarate. 2-Oxoglutaramate + H2O <=> 2-Oxoglutarate + Ammonia (R00269, EC 3.5.1.3). Catalysed by omega-amidase: GTU79_22090.
  L-Glutamate <=> D-Glutamate (R00260, EC 5.1.1.3). Catalysed by glutamate racemase: murI (GTU79_28365).
  2-Oxoglutarate <=> L-Glutamate. 2 L-Glutamate + NADP+ <=> L-Glutamine + 2-Oxoglutarate + NADPH + H+ (R00114, EC 1.4.1.13). Catalysed by glutamate synthase (NADPH) large chain: gltB; glutamate synthase (NADPH) small chain: GTU79_03225, GTU79_10605.
  2-Hydroxy-3-oxopropanoate <=> 2-Dehydro-3-deoxy-D-glucarate. 2-Hydroxy-3-oxopropanoate + Pyruvate <=> 2-Dehydro-3-deoxy-D-glucarate (R03277, EC 4.1.2.20). Catalysed by 2-dehydro-3-deoxyglucarate aldolase: garL (GTU79_22765).
  Glyoxylate <=> Glycolate. Glycolate + NADP+ <=> Glyoxylate + NADPH + H+ (R00465, EC 1.1.1.79). Catalysed by glyoxylate/hydroxypyruvate/2-ketogluconate reductase: ghrB.
  (4R)-4-Hydroxy-2-oxoglutarate <=> L-erythro-4-Hydroxyglutamate. L-erythro-4-Hydroxyglutamate + 2-Oxoglutarate <=> (4R)-4-Hydroxy-2-oxoglutarate + L-Glutamate (R05052, EC 2.6.1.1). Catalysed by aspartate aminotransferase: GTU79_04740; aspartate aminotransferase: GTU79_08545.
  (4R)-4-Hydroxy-2-oxoglutarate <=> L-erythro-4-Hydroxyglutamate. D-Aspartate + (4R)-4-Hydroxy-2-oxoglutarate <=> Oxaloacetate + L-erythro-4-Hydroxyglutamate (R05053, EC 2.6.1.21). Catalysed by D-alanine transaminase: GTU79_03875.
  Glyoxylate <=> Glycolate. Glycolate + Acceptor <=> Glyoxylate + Reduced acceptor (R00476, EC 1.1.99.14). Catalysed by glycolate dehydrogenase FAD-linked subunit: GTU79_21765.
  Glycolaldehyde <=> Glycolate. Glycolaldehyde + NAD+ + H2O <=> Glycolate + NADH + H+ (R01333, EC 1.2.1.21). Catalysed by lactaldehyde dehydrogenase / glycolaldehyde dehydrogenase: aldA (GTU79_06190).
  Pyridoxine <=> Pyridoxine phosphate. ATP + Pyridoxine <=> ADP + Pyridoxine phosphate (R01909, EC 2.7.1.35). Catalysed by pyridoxine kinase: pdxK (GTU79_10880).
  Pyridoxine <=> Pyridoxine phosphate. Pyridoxine + Orthophosphate <=> Pyridoxine phosphate + H2O (R01911, EC 3.1.3.74). Catalysed by sugar-phosphatase / pyridoxal phosphatase: yigL (GTU79_01770).
  Glycine <=> L-Threonine. L-Threonine <=> Glycine + Acetaldehyde (R00751, EC 4.1.2.48). Catalysed by threonine aldolase: ltaE (GTU79_08335).
  Ammonia <=> Hydroxylamine. Ammonia + NAD+ + H2O <=> Hydroxylamine + NADH + H+ (R00143, EC 1.7.99.1). Catalysed by hydroxylamine reductase: hcp (GTU79_04695).
  Ammonia <=> Carbamoyl phosphate. ATP + Ammonia + HCO3- <=> ADP + Carbamoyl phosphate + H2O (R00150, EC 2.7.2.2). Catalysed by carbamate kinase: GTU79_11905.
  alpha-Aminopropiononitrile <=> Alanine. alpha-Aminopropiononitrile + 2 H2O <=> Alanine + Ammonia (R03542, EC 3.5.5.1). Catalysed by nitrilase: GTU79_10055.
  gamma-Amino-gamma-cyanobutanoate <=> Glutamate. gamma-Amino-gamma-cyanobutanoate + 2 H2O <=> Glutamate + Ammonia (R01887, EC 3.5.5.1). Catalysed by nitrilase: GTU79_10055.
  L-Aspartate <=> D-Aspartate (R00491, EC 5.1.1.13). Catalysed by aspartate racemase: GTU79_18860.
  Acetate <=> Acetyl adenylate. ATP + Acetate <=> Diphosphate + Acetyl adenylate (R00316, EC 6.2.1.1). Catalysed by acetyl-CoA synthetase: acs.
  Acetyl adenylate <=> Acetyl-CoA. Acetyl adenylate + CoA <=> AMP + Acetyl-CoA (R00236, EC 6.2.1.1). Catalysed by acetyl-CoA synthetase: acs.
  Acetaldehyde <=> Acetate. Acetaldehyde + NAD+ + H2O <=> Acetate + NADH + H+ (R00710, EC 1.2.1.3). Catalysed by aldehyde dehydrogenase (NAD+): GTU79_04070, GTU79_09830, GTU79_17995.
  Acetaldehyde <=> Acetate. Acetaldehyde + NADP+ + H2O <=> Acetate + NADPH + H+ (R00711, EC 1.2.1.-). Catalysed by aldehyde dehydrogenase: GTU79_00150.
  Phosphonoacetate <=> Acetate. Phosphonoacetate + H2O <=> Acetate + Orthophosphate (R00318, EC 3.11.1.2). Catalysed by phosphonoacetate hydrolase: phnA (GTU79_21825).
  Methylphosphonate <=> alpha-D-Ribose 1-methylphosphonate 5-triphosphate. ATP + Methylphosphonate <=> alpha-D-Ribose 1-methylphosphonate 5-triphosphate + Adenine (R10185, EC 2.7.8.37). Catalysed by alpha-D-ribose 1-methylphosphonate 5-triphosphate synthase subunit PhnL: phnL (GTU79_09730); alpha-D-ribose 1-methylphosphonate 5-triphosphate synthase subunit PhnH: phnH (GTU79_09750); alpha-D-ribose 1-methylphosphonate 5-triphosphate synthase subunit PhnG: phnG (GTU79_09755).
  alpha-D-Ribose 1-methylphosphonate 5-triphosphate <=> alpha-D-Ribose 1-methylphosphonate 5-phosphate. alpha-D-Ribose 1-methylphosphonate 5-triphosphate + H2O <=> alpha-D-Ribose 1-methylphosphonate 5-phosphate + Diphosphate (R10186, EC 3.6.1.63). Catalysed by alpha-D-ribose 1-methylphosphonate 5-triphosphate diphosphatase: phnM (GTU79_09725).
  D-Ribose 1,5-bisphosphate <=> 5-Phospho-alpha-D-ribose 1-diphosphate. D-Ribose 1,5-bisphosphate + ATP <=> 5-Phospho-alpha-D-ribose 1-diphosphate + ADP (R06836, EC 2.7.4.23). Catalysed by ribose 1,5-bisphosphokinase: phnN (GTU79_09720).
  (S)-Lactate <=> Lactoyl-CoA. Lactoyl-CoA + Propanoate <=> (S)-Lactate + Propanoyl-CoA (R01449, EC 2.8.3.1). Catalysed by propionate CoA-transferase: GTU79_06255, GTU79_17610.
  Methylglyoxal <=> Pyruvate. Methylglyoxal + NAD+ + H2O <=> Pyruvate + NADH + H+ (R00203, EC 1.2.1.22). Catalysed by lactaldehyde dehydrogenase / glycolaldehyde dehydrogenase: aldA.
  Acetyl phosphate <=> Acetate. Acetyl phosphate + H2O <=> Acetate + Orthophosphate (R00317, EC 3.6.1.7). Catalysed by acylphosphatase: yccX (GTU79_08745).
  Pyruvate <=> (S)-Lactate. (S)-Lactate + NAD+ <=> Pyruvate + NADH + H+ (R00703, EC 1.1.1.27). Catalysed by L-lactate dehydrogenase: GTU79_18135.
  Pyruvate <=> (R)-Lactate. (R)-Lactate + NAD+ <=> Pyruvate + NADH + H+ (R00704, EC 1.1.1.28). Catalysed by D-lactate dehydrogenase (quinone): dld (GTU79_08095); D-lactate dehydrogenase: GTU79_15115.
  Pyruvate <=> L-Cysteine. L-Cysteine + H2O <=> Hydrogen sulfide + Pyruvate + Ammonia (R00782, EC 4.4.1.1, 4.4.1.13, 4.4.1.28). Catalysed by cystathionine gamma-lyase: GTU79_26250; cysteine-S-conjugate beta-lyase: metC; cysteine-S-conjugate beta-lyase: GTU79_16260; L-cysteine desulfidase: GTU79_06855.
  L-Cystine <=> Thiocysteine. L-Cystine + H2O <=> Pyruvate + Ammonia + Thiocysteine (R02408, EC 4.4.1.1, 4.4.1.13). Catalysed by cystathionine gamma-lyase: GTU79_26250; cysteine-S-conjugate beta-lyase: metC; cysteine-S-conjugate beta-lyase: GTU79_16260.
  L-Cysteate <=> 3-Sulfopyruvate. L-Cysteate + 2-Oxoglutarate <=> 3-Sulfopyruvate + L-Glutamate (R02433, EC 2.6.1.1). Catalysed by aspartate aminotransferase: GTU79_04740; aspartate aminotransferase: GTU79_08545.
  L-Cysteate <=> Pyruvate. L-Cysteate + H2O <=> Pyruvate + HSO3- + Ammonia (R07634, EC 4.4.1.25). Catalysed by L-cysteate sulfo-lyase: GTU79_18865.
  Pyruvate <=> D-Alanine. D-Alanine + 2-Oxoglutarate <=> Pyruvate + D-Glutamate (R01148, EC 2.6.1.21). Catalysed by D-alanine transaminase: GTU79_03875.
  D-Alanine <=> D-Alanyl-D-alanine. ATP + 2 D-Alanine <=> ADP + Orthophosphate + D-Alanyl-D-alanine (R01150, EC 6.3.2.4). Catalysed by D-alanine-D-alanine ligase: ddlA (GTU79_07835), GTU79_23160.
  D-Alanine <=> O-D-Alanyl-poly(ribitol phosphate). ATP + D-Alanine + Poly(ribitol phosphate) <=> AMP + Diphosphate + O-D-Alanyl-poly(ribitol phosphate) (R02718, EC 6.1.1.13). Catalysed by D-alanine--poly(phosphoribitol) ligase subunit 1: GTU79_11600.
  Pyruvate <=> D-Alanine. D-Amino acid + Pyruvate <=> 2-Oxo acid + D-Alanine (R01344, EC 2.6.1.21). Catalysed by D-alanine transaminase: GTU79_03875.
  Pyruvate <=> Mercaptopyruvate. Mercaptopyruvate + Thioredoxin <=> Hydrogen sulfide + Pyruvate + Thioredoxin disulfide (R03105, EC 2.8.1.2). Catalysed by thiosulfate/3-mercaptopyruvate sulfurtransferase: sseA (GTU79_20790).
  L-Cysteine <=> D-Cysteine (R00903, EC 5.1.1.10). Catalysed by amino-acid racemase: GTU79_19885.
  D-Cysteine <=> Pyruvate. D-Cysteine + H2O <=> Hydrogen sulfide + Ammonia + Pyruvate (R01874, EC 4.4.1.15). Catalysed by D-cysteine desulfhydrase: GTU79_07945.
  Pyruvate <=> Acetate. Pyruvate + Ubiquinone + H2O <=> Acetate + Ubiquinol + CO2 (R03145, EC 1.2.5.1). Catalysed by pyruvate dehydrogenase (quinone): poxB (GTU79_08340).
  3-Sulfinylpyruvate <=> 3-Sulfino-L-alanine. 3-Sulfino-L-alanine + 2-Oxoglutarate <=> 3-Sulfinylpyruvate + L-Glutamate (R02619, EC 2.6.1.1). Catalysed by aspartate aminotransferase: GTU79_04740; aspartate aminotransferase: GTU79_08545.
  L-Cysteine + [Enzyme]-cysteine <=> [Enzyme]-S-sulfanylcysteine. [Enzyme]-cysteine + L-Cysteine <=> [Enzyme]-S-sulfanylcysteine + L-Alanine (R07460, EC 2.8.1.7). Catalysed by cysteine desulfurase: nifS (GTU79_13530), GTU79_20805.
  2-Hydroxyethanesulfonate <=> Acetaldehyde. 2-Hydroxyethanesulfonate <=> Acetaldehyde + Sulfite (R12763, EC 4.4.1.38). Catalysed by isethionate sulfite-lyase: GTU79_10120.
  Pyruvate <=> (R)-Lactate. (R)-Lactate + Quinone <=> Pyruvate + Hydroquinone (R11591, EC 1.1.5.12). Catalysed by D-lactate dehydrogenase (quinone): dld.
  Mercaptopyruvate <=> L-Cysteine. L-Cysteine + 2-Oxoglutarate <=> Mercaptopyruvate + Glutamate (R00896, EC 2.6.1.1). Catalysed by aspartate aminotransferase: GTU79_04740; aspartate aminotransferase: GTU79_08545.
  Phosphoenolpyruvate <=> Pyruvate. Nucleoside triphosphate + Pyruvate <=> NDP + Phosphoenolpyruvate (R02320, EC 2.7.1.40). Catalysed by pyruvate kinase: pykF.
  Oxaloacetate <=> L-Aspartate. L-Aspartate + H2O + Oxygen <=> Oxaloacetate + Ammonia + Hydrogen peroxide (R00357, EC 1.4.3.16). Catalysed by L-aspartate oxidase: nadB.
  L-Threonine <=> L-Threonine O-3-phosphate. L-Threonine + ATP <=> L-Threonine O-3-phosphate + ADP (R06531, EC 2.7.1.177). Catalysed by L-threonine kinase: GTU79_14995.
  L-Threonine O-3-phosphate <=> D-1-Aminopropan-2-ol O-phosphate. L-Threonine O-3-phosphate <=> D-1-Aminopropan-2-ol O-phosphate + CO2 (R06530, EC 4.1.1.81). Catalysed by threonine-phosphate decarboxylase: GTU79_14990.
  2-Oxoglutarate <=> Succinyl-CoA. 2-Oxoglutarate + CoA + NAD+ <=> Succinyl-CoA + CO2 + NADH + H+ (R08549, EC 1.2.1.105). Catalysed by 2-oxoglutarate dehydrogenase E1 component: sucA; dihydrolipoyl dehydrogenase: lpdA; 2-oxoglutarate dehydrogenase E2 component (dihydrolipoamide succinyltransferase): odhB.
  L-Glutamine <=> D-Glutamine (R00579, EC 5.1.1.10). Catalysed by amino-acid racemase: GTU79_19885.
  (S)-3-Hydroxyisobutyrate <=> (S)-Methylmalonate semialdehyde. (S)-3-Hydroxyisobutyrate + NAD+ <=> (S)-Methylmalonate semialdehyde + NADH + H+ (R05066, EC 1.1.1.31). Catalysed by 3-hydroxyisobutyrate dehydrogenase: GTU79_09885, GTU79_17980.
  (S)-Methylmalonate semialdehyde <=> Methylmalonate. (S)-Methylmalonate semialdehyde + NAD+ + H2O <=> Methylmalonate + NADH + H+ (R03869, EC 1.2.1.3). Catalysed by aldehyde dehydrogenase (NAD+): GTU79_04070, GTU79_09830, GTU79_17995.
  (S)-Methylmalonate semialdehyde <=> L-3-Aminoisobutanoate. L-Alanine + (S)-Methylmalonate semialdehyde <=> Pyruvate + L-3-Aminoisobutanoate (R04187, EC 2.6.1.18). Catalysed by beta-alanine--pyruvate transaminase: GTU79_10105.
  (S)-Methylmalonate semialdehyde <=> L-3-Aminoisobutanoate. L-3-Aminoisobutanoate + 2-Oxoglutarate <=> (S)-Methylmalonate semialdehyde + L-Glutamate (R04188, EC 2.6.1.22). Catalysed by 4-aminobutyrate aminotransferase / (S)-3-amino-2-methylpropionate transaminase / 5-aminovalerate transaminase: GTU79_29685.
  (9Z,12Z,15Z)-Octadecatrienoic acid <=> Phosphatidylcholine. Phosphatidylcholine + H2O <=> 1-Acyl-sn-glycero-3-phosphocholine + (9Z,12Z,15Z)-Octadecatrienoic acid (R07859, EC 3.1.1.4). Catalysed by phospholipase A1/A2: pldA (GTU79_01745).
  (9Z,12Z,15Z)-Octadecatrienoic acid <=> Phosphatidylcholine. Phosphatidylcholine + H2O <=> 2-Acyl-sn-glycero-3-phosphocholine + (9Z,12Z,15Z)-Octadecatrienoic acid (R07860, EC 3.1.1.32). Catalysed by phospholipase A1/A2: pldA.
  D-Phenylalanine <=> Phenylpyruvate. D-Phenylalanine + H2O + Quinone <=> Phenylpyruvate + Ammonia + Hydroquinone (R01374, EC 1.4.5.1). Catalysed by D-amino-acid dehydrogenase: GTU79_15775.
  D-Phenylalanine <=> Phenylpyruvate. D-Phenylalanine + 2-Oxoglutarate <=> Phenylpyruvate + D-Glutamate (R01582, EC 2.6.1.21). Catalysed by D-alanine transaminase: GTU79_03875.
  2-Phenylacetamide <=> Phenylacetic acid. 2-Phenylacetamide + H2O <=> Phenylacetic acid + Ammonia (R02540, EC 3.5.1.4). Catalysed by amidase: GTU79_09575, GTU79_12920.
  Mandelonitrile <=> Prunasin. Prunasin + H2O <=> Mandelonitrile + D-Glucose (R02558, EC 3.2.1.21). Catalysed by beta-glucosidase: bglX (GTU79_08100).
  Prunasin <=> Amygdalin. Prunasin + D-Glucose <=> Amygdalin + H2O (R02985, EC 3.2.1.21). Catalysed by beta-glucosidase: bglX.
  Quercetin <=> Isoquercitrin. Isoquercitrin + H2O <=> Quercetin + beta-D-Glucose (R13065, EC 3.2.1.21). Catalysed by beta-glucosidase: bglX.
  Itaconate <=> Itaconyl-CoA. ATP + Itaconate + CoA <=> ADP + Orthophosphate + Itaconyl-CoA (R02404, EC 6.2.1.5). Catalysed by succinyl-CoA synthetase alpha subunit: sucD; succinyl-CoA synthetase beta subunit: sucC.
  Glycerone phosphate <=> Methylglyoxal. Glycerone phosphate <=> Methylglyoxal + Orthophosphate (R01016, EC 4.2.3.3). Catalysed by methylglyoxal synthase: GTU79_08720.
  D-Ribulose 5-phosphate <=> D-Ribulose. ATP + D-Ribulose <=> ADP + D-Ribulose 5-phosphate (R01526, EC 2.7.1.16, 2.7.1.47). Catalysed by L-ribulokinase: GTU79_14460; D-ribulokinase: GTU79_00035; ribulokinase: GTU79_02485.
  GTP <=> GMP. GTP + H2O <=> GMP + Diphosphate (R00426, EC 3.6.1.9). Catalysed by nucleoside triphosphate diphosphatase: mazG.
